Squalene and cholesterol synthesis in Escherichia coli 5412
Subsystem of AGORA2 Escherichia coli 5412, a genome-scale metabolic model of Escherichia coli 5412, version 2.01. It holds 4 reactions and 7 genes.

1. Diphosphomevalonate Decarboxylase, Cytosol (DPMVDc)
   (R)-5-Diphosphomevalonate + ATP -> ADP + CO2 + Isopentenyl diphosphate + phosphate  (cytosol)
   Genes: WP_000137640.1
   MetaNetX MNXR68753

2. Isopentenyl-Diphosphate D-Isomerase (IPDDI), EC 5.3.3.2
   Isopentenyl diphosphate <-> Dimethylallyl diphosphate  (cytosol)
   Genes: WP_001192814.1 or EC5412_RS07945
   Rhea 23287; KEGG R01123; MetaNetX MNXR100796

3. (2E,6E)-farnesyl-diphosphate diphosphate-lyase(alpha-farnesene-forming) (FDPDPL)
   Farnesyl diphosphate <-> alpha-Farnesene + Diphosphate  (cytosol)
   Genes: WP_001297933.1 or EC5412_RS10615

4. Mevalonate Kinase (ATP) Cytosol (MEVK1c)
   ATP + (R)-mevalonate -> (R)-5-phosphonatomevalonate(3-) + ADP + H+  (cytosol)
   Genes: WP_001219315.1 or EC5412_RS10485
   MetaNetX MNXR3507